One subsystem of VYCS01-draft (chinnyy/Gapseq_sponge_MAGs), a genome-scale metabolic model of an organism or community that the file does not name: 18 reactions and 2 genes.

1. acetyl-CoA C-acyltransferase, putative / 3-ketoacyl-CoA thiolase, putative, EC 2.3.1.16
   CoA + 3alpha,7alpha-Dihydroxy-5beta-24-oxocholestanoyl-CoA => Propionyl-CoA + Chenodeoxyglycocholoyl-CoA  (cytosol)
   Genes: contig_1_602206_603249 or contig_1_602161_602661

2. acetyl-CoA:propanoyl-CoA 2-C-acetyltransferase, EC 2.3.1.16
   Acetyl-CoA + Propionyl-CoA <=> CoA + 2-Methylacetoacetyl-CoA  (cytosol)
   Genes: contig_1_602206_603249 or contig_1_602161_602661
   KEGG R00927; MetaNetX MNXR95195

3. rxn03796, EC 2.3.1.16
   CoA + Benzoyl acetyl-CoA <=> H+ + Acetyl-CoA + Benzoyl-CoA  (cytosol)
   Genes: contig_1_602206_603249 or contig_1_602161_602661
   KEGG R05506; MetaNetX MNXR109642

4. butanoyl-CoA:acetyl-CoA C-butanoyltransferase, EC 2.3.1.16
   Acetyl-CoA + Butyryl-CoA <=> CoA + 3-Oxohexanoyl-CoA  (cytosol)
   Genes: contig_1_602206_603249 or contig_1_602161_602661
   KEGG R01177; MetaNetX MNXR95196

5. Octanoyl-CoA:acetyl-CoA C-acyltransferase, EC 2.3.1.16
   Acetyl-CoA + Octanoyl-CoA <=> CoA + 3-Oxodecanoyl-CoA  (cytosol)
   Genes: contig_1_602206_603249 or contig_1_602161_602661
   KEGG R03778; MetaNetX MNXR95198

6. myristoyl-CoA:acetylCoA C-myristoyltransferase, EC 2.3.1.16
   Acetyl-CoA + Myristoyl-CoA <=> CoA + 3-Oxopalmitoyl-CoA  (cytosol)
   Genes: contig_1_602206_603249 or contig_1_602161_602661
   KEGG R03991; MetaNetX MNXR95203

7. Decanoyl-CoA:acetyl-CoA C-acyltransferase, EC 2.3.1.16
   Acetyl-CoA + Decanoyl-CoA <=> CoA + 3-Oxododecanoyl-CoA  (cytosol)
   Genes: contig_1_602206_603249 or contig_1_602161_602661
   KEGG R04742; MetaNetX MNXR95200

8. Hexanoyl-CoA:acetyl-CoA C-acyltransferase, EC 2.3.1.16
   Acetyl-CoA + Hexanoyl-CoA <=> CoA + 3-Oxooctanoyl-CoA  (cytosol)
   Genes: contig_1_602206_603249 or contig_1_602161_602661
   KEGG R04747; MetaNetX MNXR109092

9. Acyl-CoA:acetyl-CoA C-acyltransferase, EC 2.3.1.16
   Acetyl-CoA + Acyl-CoA <=> CoA + 3-Oxoacyl-CoA  (cytosol)
   Genes: contig_1_602206_603249 or contig_1_602161_602661
   KEGG R00391; MetaNetX MNXR100928

10. Lauroyl-CoA:acetyl-CoA C-acyltransferase, EC 2.3.1.16
   Acetyl-CoA + Lauroyl-CoA <=> CoA + 3-Oxotetradecanoyl-CoA  (cytosol)
   Genes: contig_1_602206_603249 or contig_1_602161_602661
   KEGG R03858; MetaNetX MNXR95201

11. rxn07681, EC 2.3.1.16
   Acetyl-CoA + OPC6-CoA <=> CoA + 3-Oxo-OPC8-CoA  (cytosol)
   Genes: contig_1_602206_603249 or contig_1_602161_602661
   KEGG R07891; MetaNetX MNXR111474

12. rxn07685, EC 2.3.1.16
   Acetyl-CoA + OPC4-CoA <=> CoA + 3-Oxo-OPC6-CoA  (cytosol)
   Genes: contig_1_602206_603249 or contig_1_602161_602661
   KEGG R07895; MetaNetX MNXR111478

13. rxn07689, EC 2.3.1.16
   Acetyl-CoA + (+)-7-Isojasmonic acid CoA <=> CoA + 3-Oxo-OPC4-CoA  (cytosol)
   Genes: contig_1_602206_603249 or contig_1_602161_602661
   KEGG R07899; MetaNetX MNXR111482

14. rxn07727, EC 2.3.1.16
   Acetyl-CoA + (4Z,7Z,10Z,13Z,16Z,19Z)-Docosahexaenoyl-CoA <=> CoA + (6Z,9Z,12Z,15Z,18Z,21Z)-3-Oxotetracosahexa-6,9,12,15,18,21-enoyl-CoA  (cytosol)
   Genes: contig_1_602206_603249 or contig_1_602161_602661
   KEGG R07937; MetaNetX MNXR111520

15. rxn07743, EC 2.3.1.16
   Acetyl-CoA + (4Z,7Z,10Z,13Z,16Z)-Docosapentaenoyl-CoA <=> CoA + (6Z,9Z,12Z,15Z,18Z)-3-Oxotetracosapenta-6,9,12,15,18-enoyl-CoA  (cytosol)
   Genes: contig_1_602206_603249 or contig_1_602161_602661
   KEGG R07953; MetaNetX MNXR111536

16. 7-methyl-3-oxo-6-octenoyl-CoA:acetyl-CoA C-acyltransferase, EC 2.3.1.16
   CoA + 7-Methyl-3-oxo-6-octenoyl-CoA <=> Acetyl-CoA + 5-Methylhex-4-enoyl-CoA  (cytosol)
   Genes: contig_1_602206_603249 or contig_1_602161_602661
   KEGG R08091; MetaNetX MNXR111670

17. 3-methylcrotonyl-CoA:acetyl-CoA C-acyltransferase, EC 2.3.1.16
   CoA + 5-Methyl-3-oxo-4-hexenoyl-CoA <=> H+ + Acetyl-CoA + Dimethylacryloyl-CoA  (cytosol)
   Genes: contig_1_602206_603249 or contig_1_602161_602661
   KEGG R08095; MetaNetX MNXR111674

18. 3-ketoacyl-CoA thiolase, EC 2.3.1.16
   CoA + 3-Oxostearoyl-CoA => H+ + Acetyl-CoA + Palmitoyl-CoA  (cytosol)
   Genes: contig_1_602206_603249 or contig_1_602161_602661

Genes: contig_1_602206_603249, contig_1_602161_602661

Subsystem: 4-ethylphenol degradation (anaerobic)